One subsystem of Path2Models BMID000000141422, a genome-scale metabolic model of Acidovorax ebreus (strain TPSY): 32 reactions and 45 genes.
The model assigns no subsystems; reactions are grouped by the KEGG pathway of their KEGG reaction, so a group may be only a fragment of its pathway. Arrows are two-way because the pipeline did not curate directions.

1. L-serine hydro-lyase [adding 1-C-(indol-3-yl)glycerol 3-phosphate; L-tryptophan and glyceraldehyde-3-phosphate-forming], EC 4.2.1.20
   H2O + D-glyceraldehyde 3-phosphate + L-tryptophan zwitterion ⇌ L-serine + (1S,2R)-1-C-(indol-3-yl)glycerol 3-phosphate(2-)  (intracellular)
   Genes: Dtpsy_1800 or Dtpsy_2592 or Dtpsy_2593 or MetaCyc_GHOO_2635_MONOMER or MetaCyc_GHOO_1831_MONOMER or MetaCyc_GHOO_2636_MONOMER

2. (1S,2R)-1-C-(indol-3-yl)glycerol 3-phosphate D-glyceraldehyde-3-phosphate-lyase, EC 4.1.2.8, 4.2.1.20
   indole + D-glyceraldehyde 3-phosphate ⇌ (1S,2R)-1-C-(indol-3-yl)glycerol 3-phosphate(2-)  (intracellular)
   Genes: Dtpsy_2593 or MetaCyc_GHOO_2635_MONOMER or MetaCyc_GHOO_1831_MONOMER or MetaCyc_GHOO_2636_MONOMER

3. 1-(2-Carboxyphenylamino)-1-deoxy-D-ribulose-5-phosphate carboxy-lyase(cyclizing), EC 4.1.1.48
   H(+) + 1-(2-carboxylatophenylamino)-1-deoxy-D-ribulose 5-phosphate(3-) ⇌ CO(2) + H2O + (1S,2R)-1-C-(indol-3-yl)glycerol 3-phosphate(2-)  (intracellular)
   Genes: Dtpsy_0361 or MetaCyc_GHOO_362_MONOMER

4. prephenate hydro-lyase (decarboxylating; phenylpyruvate-forming), EC 1.3.1.12, 4.2.1.51, 4.2.1.91
   H(+) + prephenate ⇌ CO(2) + H2O + keto-phenylpyruvate  (intracellular)
   Genes: Dtpsy_1394

5. L-arogenate hydro-lyase (decarboxylating; L-phenylalanine-forming), EC 4.2.1.51, 4.2.1.91
   H(+) + L-arogenate(1-) ⇌ CO(2) + H2O + L-phenylalanine  (intracellular)
   Genes: Dtpsy_1394

6. Prephenate:NAD+ oxidoreductase(decarboxylating), EC 1.3.1.12, 1.3.1.43, 1.3.1.52
   prephenate + NAD(+) ⇌ NADH(2-) + CO(2) + 3-(4-hydroxyphenyl)pyruvate  (intracellular)
   Genes: Dtpsy_1393 or MetaCyc_GHOO_1417_MONOMER

7. L-tyrosine:2-oxoglutarate aminotransferase, EC 2.6.1.1, 2.6.1.5, 2.6.1.57, 2.6.1.9
   2-oxoglutarate + L-tyrosine zwitterion ⇌ 3-(4-hydroxyphenyl)pyruvate + L-glutamate  (intracellular)
   Genes: Dtpsy_0729 or Dtpsy_2532 or Dtpsy_1635 or MetaCyc_GHOO_2603_MONOMER or MetaCyc_GHOO_1663_MONOMER

8. Prephenate:NADP+ oxidoreductase(decarboxylating), EC 1.3.1.13, 1.3.1.43
   CO(2) + 3-(4-hydroxyphenyl)pyruvate + NADPH ⇌ NADP(+) + prephenate  (intracellular)
   Genes: Dtpsy_1393 or MetaCyc_GHOO_1417_MONOMER

9. Shikimate:NADP+ 3-oxidoreductase, EC 1.1.1.25, 1.1.1.282
   H(+) + NADPH + 3-Dehydroshikimate ⇌ NADP(+) + shikimate  (intracellular)
   Genes: Dtpsy_2966 or MetaCyc_GHOO_3013_MONOMER

10. ATP:shikimate 3-phosphotransferase, EC 2.7.1.71
   H(+) + 3-phosphoshikimate + ADP ⇌ ATP + shikimate  (intracellular)
   Genes: Dtpsy_0168 or MetaCyc_GHOO_168_MONOMER

11. Shikimate:pyrroloquinoline-quinone 3-oxidoreductase, EC 1.1.5.8, 1.1.99.25
   3-Dehydroshikimate + pyrroloquinoline quinol(3-) ⇌ pyrroloquinoline quinone + shikimate  (intracellular)
   Genes: Dtpsy_2966

12. shikimate:NAD+ 3-oxidoreductase, EC 1.1.1.-, 1.1.1.25, 1.1.1.282
   H(+) + NADH(2-) + 3-Dehydroshikimate ⇌ shikimate + NAD(+)  (intracellular)
   Genes: Dtpsy_2966

13. L-phenylalanine:NAD+ oxidoreductase (deaminating), EC 1.4.1.20, 1.4.1.9
   H2O + NAD(+) + L-phenylalanine ⇌ H(+) + NADH(2-) + NH4(+) + keto-phenylpyruvate  (intracellular)
   Genes: Dtpsy_0729 or Dtpsy_1635 or Dtpsy_2532

14. chorismate pyruvate-lyase (amino-accepting; anthranilate-forming), EC 4.1.3.27
   H(+) + anthranilate + H2O + pyruvate ⇌ NH4(+) + chorismate(2-)  (intracellular)
   Genes: Dtpsy_0356 or Dtpsy_0358

15. 5-O-(1-Carboxyvinyl)-3-phosphoshikimate phosphate-lyase (chorismate-forming), EC 4.2.3.5
   chorismate(2-) + phosphate ⇌ 5-O-(1-carboxylatovinyl)-3-phosphonatoshikimate  (intracellular)
   Genes: Dtpsy_2046 or MetaCyc_GHOO_2080_MONOMER

16. Phosphoenolpyruvate:3-phosphoshikimate 5-O-(1-carboxyvinyl)-transferase, EC 2.5.1.19
   3-phosphoshikimate + phosphoenolpyruvate ⇌ 5-O-(1-carboxylatovinyl)-3-phosphonatoshikimate + phosphate  (intracellular)
   Genes: Dtpsy_1392 or MetaCyc_GHOO_342_MONOMER or MetaCyc_GHOO_1416_MONOMER

17. Chorismate pyruvate-lyase (amino-accepting), EC 4.1.3.27
   H(+) + anthranilate + pyruvate + L-glutamate ⇌ chorismate(2-) + L-glutamine zwitterion  (intracellular)
   Genes: Dtpsy_0356 or Dtpsy_0358 or MetaCyc_GHOO_357_MONOMER

18. Chorismate pyruvatemutase, EC 5.4.99.5
   chorismate(2-) ⇌ prephenate  (intracellular)
   Genes: Dtpsy_1394 or MetaCyc_GHOO_358_MONOMER or MetaCyc_GHOO_1418_MONOMER

19. L-arogenate:2-oxoglutarate aminotransferase, EC 2.6.1.57, 2.6.1.78
   oxaloacetate + L-arogenate(1-) ⇌ L-aspartate(1-) + prephenate  (intracellular)
   Genes: Dtpsy_1635

20. L-arogenate:2-oxoglutarate aminotransferase, EC 2.6.1.79
   2-oxoglutarate + L-arogenate(1-) ⇌ prephenate + L-glutamate  (intracellular)
   Genes: Dtpsy_1635

21. L-Phenylalanine:2-oxoglutarate aminotransferase, EC 2.6.1.1, 2.6.1.24, 2.6.1.42, 2.6.1.5, 2.6.1.57, 2.6.1.58, 2.6.1.60, 2.6.1.7, 2.6.1.9
   2-oxoglutarate + L-phenylalanine ⇌ keto-phenylpyruvate + L-glutamate  (intracellular)
   Genes: Dtpsy_1635 or Dtpsy_0729 or Dtpsy_2532 or MetaCyc_GHOO_113_MONOMER or MetaCyc_GHOO_1663_MONOMER

22. L-Phenylalanine:oxygen oxidoreductase (deaminating), EC 1.4.3.2
   H2O + dioxygen + L-phenylalanine ⇌ NH4(+) + keto-phenylpyruvate + hydrogen peroxide  (intracellular)
   Genes: Dtpsy_0729 or Dtpsy_1635 or Dtpsy_2532

23. L-Tyrosine:oxygen oxidoreductase (deaminating), EC 1.4.3.2
   H(+) + H2O + dioxygen + L-tyrosine zwitterion ⇌ H(+) + NH4(+) + 3-(4-hydroxyphenyl)pyruvate + hydrogen peroxide  (intracellular)
   Genes: Dtpsy_0729 or Dtpsy_1635 or Dtpsy_2532

24. L-tyrosine:pyruvate aminotransferase, EC 2.6.1.58
   pyruvate + L-tyrosine zwitterion ⇌ 3-(4-hydroxyphenyl)pyruvate + L-alanine zwitterion  (intracellular)
   Genes: Dtpsy_0729 or Dtpsy_1635 or Dtpsy_2532

25. L-phenylalanine:pyruvate aminotransferase, EC 2.6.1.58
   pyruvate + L-phenylalanine ⇌ keto-phenylpyruvate + L-alanine zwitterion  (intracellular)
   Genes: Dtpsy_0729 or Dtpsy_1635 or Dtpsy_2532

26. L-Phenylalanine,tetrahydrobiopterin:oxygen oxidoreductase (4-hydroxylating), EC 1.14.16.1
   5,6,7,8-tetrahydrobiopterin + dioxygen + L-phenylalanine ⇌ H2O + D-erythro-7,8-dihydrobiopterin + L-tyrosine zwitterion  (intracellular)
   Genes: Dtpsy_0534

27. L-serine hydro-lyase (adding indole; L-tryptophan-forming), EC 4.2.1.122, 4.2.1.20
   H2O + L-tryptophan zwitterion ⇌ indole + L-serine  (intracellular)
   Genes: Dtpsy_1800 or Dtpsy_2592 or Dtpsy_2593 or MetaCyc_GHOO_2635_MONOMER or MetaCyc_GHOO_1831_MONOMER or MetaCyc_GHOO_2636_MONOMER

28. Phosphoenolpyruvate:D-erythrose-4-phosphate C-(1-carboxyvinyl)transferase (phosphate hydrolysing, 2-carboxy-2-oxoethyl-forming), EC 2.5.1.54, 4.1.2.15
   H2O + D-erythrose 4-phosphate(2-) + phosphoenolpyruvate ⇌ 7-phospho-2-dehydro-3-deoxy-D-arabino-heptonate + phosphate  (intracellular)
   Genes: Dtpsy_0020 or Dtpsy_2954 or MetaCyc_GHOO_20_MONOMER or MetaCyc_GHOO_3001_MONOMER

29. 2-Dehydro-3-deoxy-D-arabino-heptonate 7-phosphate phosphate-lyase (cyclyzing), EC 4.2.3.4, 4.6.1.3
   (-)-3-dehydroquinate + phosphate ⇌ 7-phospho-2-dehydro-3-deoxy-D-arabino-heptonate  (intracellular)
   Genes: Dtpsy_0704 or MetaCyc_GHOO_706_MONOMER

30. N-(5-Phospho-D-ribosyl)anthranilate:pyrophosphate phosphoribosyl-transferase, EC 2.4.2.18
   anthranilate + 5-phosphoribosyl diphosphate ⇌ diphosphate(3-) + N-(5-phosphonato-beta-D-ribosyl)anthranilate  (intracellular)
   Genes: Dtpsy_0359 or MetaCyc_GHOO_359_MONOMER or MetaCyc_GHOO_360_MONOMER

31. N-(5-Phospho-beta-D-ribosyl)anthranilate ketol-isomerase, EC 5.3.1.24
   N-(5-phosphonato-beta-D-ribosyl)anthranilate ⇌ 1-(2-carboxylatophenylamino)-1-deoxy-D-ribulose 5-phosphate(3-)  (intracellular)
   Genes: Dtpsy_2591 or MetaCyc_GHOO_2634_MONOMER

32. 3-Dehydroquinate hydro-lyase, EC 4.2.1.10
   H2O + 3-Dehydroshikimate ⇌ (-)-3-dehydroquinate  (intracellular)
   Genes: Dtpsy_2104 or MetaCyc_GHOO_2139_MONOMER

Genes: Dtpsy_1800, Dtpsy_2592, Dtpsy_2593, MetaCyc_GHOO_2635_MONOMER, MetaCyc_GHOO_1831_MONOMER, MetaCyc_GHOO_2636_MONOMER, Dtpsy_0729, Dtpsy_2532, Dtpsy_1635, MetaCyc_GHOO_2603_MONOMER, MetaCyc_GHOO_1663_MONOMER, MetaCyc_GHOO_113_MONOMER, Dtpsy_0534, Dtpsy_0020, Dtpsy_2954, MetaCyc_GHOO_20_MONOMER, MetaCyc_GHOO_3001_MONOMER, Dtpsy_2046, MetaCyc_GHOO_2080_MONOMER, Dtpsy_0361, MetaCyc_GHOO_362_MONOMER, Dtpsy_2591, MetaCyc_GHOO_2634_MONOMER, Dtpsy_0359, MetaCyc_GHOO_359_MONOMER, MetaCyc_GHOO_360_MONOMER, Dtpsy_0356, Dtpsy_0358, MetaCyc_GHOO_357_MONOMER, Dtpsy_1394, MetaCyc_GHOO_358_MONOMER, MetaCyc_GHOO_1418_MONOMER, Dtpsy_1393, MetaCyc_GHOO_1417_MONOMER, Dtpsy_1392, MetaCyc_GHOO_342_MONOMER, MetaCyc_GHOO_1416_MONOMER, Dtpsy_0168, MetaCyc_GHOO_168_MONOMER, Dtpsy_2966, MetaCyc_GHOO_3013_MONOMER, Dtpsy_2104, MetaCyc_GHOO_2139_MONOMER, Dtpsy_0704, MetaCyc_GHOO_706_MONOMER

Subsystem: Phenylalanine, tyrosine and tryptophan biosynthesis